One subsystem of Burkholderia_pseudomallei_K96243_SEED_model (yw595/SEED), a genome-scale metabolic model of Burkholderia pseudomallei K96243: 8 reactions and 9 genes.

1. GTP 7,8-8,9-dihydrolase (pyrophosphate-forming), EC 3.5.4.25
   3 H2O + GTP -> PPi + Formate + H+ + 2,5-Diamino-6-(5'-phosphoribosylamino)-4-pyrimidineone  (cytosol)
   Genes: (peg.1161) or (peg.4147) or (peg.699)

2. 2,5-Diamino-6-hydroxy-4-(5-phosphoribosylamino)-pyrimidine, EC 3.5.4.26
   H2O + H+ + 2,5-Diamino-6-(5'-phosphoribosylamino)-4-pyrimidineone -> NH3 + 5-Amino-6--5-phosphoribosylaminouracil  (cytosol)
   Genes: (peg.1165) or (peg.4145)

3. 5-amino-6-(5-phosphoribitylamino)uracil:NADP+ 1'-oxidoreductase, EC 1.1.1.193
   NADP + 5-Amino-6--5-phosphoribitylaminouracil <-> NADPH + H+ + 5-Amino-6--5-phosphoribosylaminouracil  (cytosol)
   Genes: (peg.1165) or (peg.4145)

4. 3,4-Dihydroxy-2-butanone 4-phosphate synthase, EC 4.1.99.12
   D-Ribulose5-phosphate -> Formate + H+ + 3-4-dihydroxy-2-butanone4-phosphate  (cytosol)
   Genes: (peg.1161) or (peg.2511) or (peg.4147) or (peg.699)

5. 6,7-Dimethyl-8-(1-D-ribityl)lumazine:6,7-dimethyl-8-(1-D-ribityl), EC 2.5.1.78
   4--1-D-Ribitylamino-5-aminouracil + 3-4-dihydroxy-2-butanone4-phosphate <-> 2 H2O + Phosphate + H+ + 6-7-Dimethyl-8--1-D-ribityllumazine  (cytosol)
   Genes: peg.4213

6. 6,7-Dimethyl-8-(1-D-ribityl)lumazine:6,7-dimethyl-8-(1-D-ribityl), EC 2.5.1.9
   2 6-7-Dimethyl-8--1-D-ribityllumazine -> Riboflavin + 4--1-D-Ribitylamino-5-aminouracil  (cytosol)
   Genes: peg.4146

7. ATP:riboflavin 5'-phosphotransferase, EC 2.7.1.26
   ATP + Riboflavin <-> ADP + FMN  (cytosol)
   Genes: peg.3268

8. ATP:FMN adenylyltransferase, EC 2.7.7.2
   ATP + FMN -> PPi + FAD  (cytosol)
   Genes: peg.3268

Genes: peg.4146, peg.1161, peg.4147, peg.699, peg.4213, peg.2511, peg.1165, peg.4145, peg.3268

Subsystem: Riboflavin, FMN and FAD metabolism